Nucleotide interconversion in Campylobacter jejuni jejuni M1
Subsystem of AGORA 1.03 Campylobacter jejuni jejuni M1, a genome-scale metabolic model of Campylobacter jejuni jejuni M1. It holds 50 reactions and 17 genes.

1. Adenylate Kinase (ADK1), EC 2.7.4.3
   AMP + ATP <=> 2 ADP  (cytosol)
   Genes: 645464.7.peg.607

2. adenylate kinase (Inorganic triphosphate) (ADK2), EC 2.7.4.3
   AMP + triphosphate(5-) <=> ADP + Diphosphate  (cytosol)
   Genes: 645464.7.peg.607

3. Adentylate Kinase (GTP) (ADK3), EC 2.7.4.10, 2.7.4.4
   AMP + GTP <=> ADP + GDP  (cytosol)
   Genes: 645464.7.peg.607

4. Adenylyl-Selenate Kinase (ADSELK), EC 2.7.1.25
   Adenylylselenate + ATP => 3-Phosphoadenylylselenate + ADP + proton  (cytosol)
   Genes: 645464.7.peg.665

5. Adenylosuccinate Synthase (ADSS), EC 6.3.4.4
   L-aspartate(1-) + GTP + IMP => N6-(1,2-Dicarboxyethyl)-AMP + GDP + 2 proton + hydrogenphosphate  (cytosol)
   Genes: 645464.7.peg.1426

6. 3, 5-Bisphosphate Nucleotidase (BPNT), EC 3.1.3.7, 3.1.3.97
   Water + adenosine 3,5-bismonophosphate(4-) => AMP + hydrogenphosphate  (cytosol)
   Genes: 645464.7.peg.1602

7. Deoxyguanylate Kinase (dGMP:ATP) (DGK1), EC 2.7.4.12, 2.7.4.13, 2.7.4.8
   ATP + dGMP <=> ADP + dGDP  (cytosol)
   Genes: 645464.7.peg.1143

8. adenylate kinase (dGTP) (ADK9)
   AMP + dGTP <=> ADP + dGDP  (cytosol)
   Genes: 645464.7.peg.607

9. Nucleoside-Diphosphate Kinase (ATP:dGDP) (NDPK5), EC 2.7.4.6
   ATP + dGDP <=> ADP + dGTP  (cytosol)
   Genes: 645464.7.peg.313

10. IMP Dehydrogenase (IMPD), EC 1.1.1.205
   Water + IMP + Nicotinamide adenine dinucleotide => proton + Nicotinamide adenine dinucleotide - reduced + Xanthosine 5-phosphate  (cytosol)
   Genes: 645464.7.peg.1022

11. GMP Synthase (GMPS2), EC 6.3.5.2
   ATP + L-glutamine + Water + Xanthosine 5-phosphate => AMP + L-glutamate(1-) + GMP + 2 proton + Diphosphate  (cytosol)
   Genes: 645464.7.peg.1215

12. Guanylate Kinase (GMP:ATP) (GK1), EC 2.7.4.8
   ATP + GMP <=> ADP + GDP  (cytosol)
   Genes: 645464.7.peg.1143

13. guanylate kinase (GMPdATP) (GK2), EC 2.7.4.8
   dATP + GMP <=> dADP + GDP  (cytosol)
   Genes: 645464.7.peg.1143

14. adenylate kinase (dATP) (ADK7)
   AMP + dATP <=> ADP + dADP  (cytosol)
   Genes: 645464.7.peg.607

15. Nucleoside-Diphosphate Kinase (ATP:dADP) (NDPK8), EC 2.7.4.6
   ATP + dADP <=> ADP + dATP  (cytosol)
   Genes: 645464.7.peg.313

16. ATP:AMP Phosphotransferase Ec:2.7.4.11 (r0345)
   ATP + dAMP(2-) <=> ADP + dADP  (cytosol)
   Genes: 645464.7.peg.607

17. 5-Nucleotidase (GMP) (NTD9), EC 3.1.3.5
   GMP + Water => Guanosine + hydrogenphosphate  (cytosol)

18. Guanosine ribohydrolase (GNNUC), EC 3.2.2.1, 3.2.2.8
   Guanosine + Water => Guanine + D-ribose  (cytosol)
   Genes: 645464.7.peg.321

19. 5-Nucleotidase (XMP) (NTD10), EC 3.1.3.5
   Water + Xanthosine 5-phosphate => hydrogenphosphate + xanthosine  (cytosol)

20. Xanthosine hydrolase (XTSNH), EC 3.2.2.1
   Water + xanthosine => D-ribose + Xanthine  (cytosol)
   Genes: 645464.7.peg.321

21. Inosine hydrolase (INSH), EC 3.2.2.1, 3.2.2.2, 3.2.2.8
   Water + Inosine => Hypoxanthine + D-ribose  (cytosol)
   Genes: 645464.7.peg.321

22. Nucleoside-Diphosphate Kinase (ATP:GDP) (NDPK1), EC 2.7.4.6
   ATP + GDP <=> ADP + GTP  (cytosol)
   Genes: 645464.7.peg.313

23. Nucleoside-Diphosphate Kinase (ATP:UDP) (NDPK2), EC 2.7.4.6
   ATP + UDP <=> ADP + UTP  (cytosol)
   Genes: 645464.7.peg.313

24. CTP Synthase (NH3) (CTPS1), EC 6.3.4.2
   ATP + Ammonium + UTP => ADP + CTP + 2 proton + hydrogenphosphate  (cytosol)
   Genes: 645464.7.peg.26

25. adenylate kinase (CTP) (ADK5)
   AMP + CTP <=> ADP + CDP  (cytosol)
   Genes: 645464.7.peg.607

26. Nucleoside-Diphosphate Kinase (ATP:CDP) (NDPK3), EC 2.7.4.6
   ATP + CDP <=> ADP + CTP  (cytosol)
   Genes: 645464.7.peg.313

27. dCTP deaminase (DCTPD2), EC 3.5.4.13
   CTP + Water + proton => Ammonium + UTP  (cytosol)
   Genes: 645464.7.peg.1257

28. Uridine triphosphate:AMP phosphotransferase (UTPATPT)
   AMP + UTP <=> ADP + UDP  (cytosol)
   Genes: 645464.7.peg.607

29. Ribonucleoside-Diphosphate Reductase (CDP) (RNDR3), EC 1.17.4.1
   CDP + Reduced thioredoxin => dCDP + Water + Oxidized thioredoxin  (cytosol)
   Genes: 645464.7.peg.213 or 645464.7.peg.23

30. adenylate kinase (dCTP) (ADK8)
   AMP + dCTP <=> ADP + dCDP  (cytosol)
   Genes: 645464.7.peg.607

31. Nucleoside-Diphosphate Kinase (ATP:dCDP) (NDPK7), EC 2.7.4.6
   ATP + dCDP <=> ADP + dCTP  (cytosol)
   Genes: 645464.7.peg.313

32. dCTP deaminase (DCTPD), EC 3.5.4.13
   dCTP + Water + proton => dUTP + Ammonium  (cytosol)
   Genes: 645464.7.peg.1257

33. adenylate kinase (dUTP) (ADK11)
   AMP + dUTP <=> ADP + dUDP  (cytosol)
   Genes: 645464.7.peg.607

34. Nucleoside-Diphosphate Kinase (ATP:dUDP) (NDPK6), EC 2.7.4.6
   ATP + dUDP <=> ADP + dUTP  (cytosol)
   Genes: 645464.7.peg.313

35. ATP:dUMP Phosphotransferase (URIDK3)
   ATP + dUMP <=> ADP + dUDP  (cytosol)
   Genes: 645464.7.peg.1240

36. Nucleoside-Diphosphate Kinase (ATP:IDP) (NDPK9), EC 2.7.4.6
   ATP + IDP(3-) <=> ADP + ITP(3-)  (cytosol)
   Genes: 645464.7.peg.313

37. 5-Nucleotidase (dAMP) (NTD6), EC 3.1.3.5, 3.1.3.89
   dAMP(2-) + Water => 2-deoxyadenosine + hydrogenphosphate  (cytosol)

38. 5-Nucleotidase (AMP) (NTD7), EC 3.1.3.5
   AMP + Water => Adenosine + hydrogenphosphate  (cytosol)

39. 5-Nucleotidase (dGMP) (NTD8), EC 3.1.3.5, 3.1.3.89
   dGMP + Water => Deoxyguanosine + hydrogenphosphate  (cytosol)

40. guanosine-3,5-bis(diphosphate) 3-diphosphatase (PPGPPDP), EC 3.1.7.2
   Water + Guanosine 3,5-bis(diphosphate) => GDP + Diphosphate  (cytosol)
   Genes: 645464.7.peg.1238

41. Ribonucleoside-Diphosphate Reductase (ADP) (RNDR1), EC 1.17.4.1
   ADP + Reduced thioredoxin => dADP + Water + Oxidized thioredoxin  (cytosol)
   Genes: 645464.7.peg.213 or 645464.7.peg.23

42. Ribonucleoside-Diphosphate Reductase (GDP) (RNDR2), EC 1.17.4.1
   GDP + Reduced thioredoxin => dGDP + Water + Oxidized thioredoxin  (cytosol)
   Genes: 645464.7.peg.213 or 645464.7.peg.23

43. Ribonucleoside-Diphosphate Reductase (UDP) (RNDR4), EC 1.17.4.1
   Reduced thioredoxin + UDP => dUDP + Water + Oxidized thioredoxin  (cytosol)
   Genes: 645464.7.peg.213 or 645464.7.peg.23

44. Sulfate Adenylyltransferase (SADT), EC 2.7.7.4
   ATP + proton + sulfate => 5-adenylyl sulfate(2-) + Diphosphate  (cytosol)
   Genes: 645464.7.peg.1533

45. Adenylyl-Sulfate Kinase (ADSK), EC 2.7.1.25
   5-adenylyl sulfate(2-) + ATP => ADP + proton + Phosphoadenosine phosphosulfate  (cytosol)
   Genes: 645464.7.peg.665

46. Thymidylate Synthase (TMDS), EC 2.1.1.45
   dUMP + 5,10-Methylenetetrahydrofolate => 7,8-Dihydrofolate + dTMP  (cytosol)

47. DTMP Kinase (DTMPK), EC 2.7.4.12, 2.7.4.13, 2.7.4.9
   ATP + dTMP => ADP + dTDP  (cytosol)
   Genes: 645464.7.peg.732

48. adenylate kinase (dTTP) (ADK10)
   AMP + dTTP <=> ADP + dTDP  (cytosol)
   Genes: 645464.7.peg.607

49. Nucleoside-Diphosphate Kinase (ATP:dTDP) (NDPK4), EC 2.7.4.6
   ATP + dTDP <=> ADP + dTTP  (cytosol)
   Genes: 645464.7.peg.313

50. UMP Kinase (UMPK), EC 2.7.4.14, 2.7.4.22, 2.7.4.4
   ATP + UMP <=> ADP + UDP  (cytosol)
   Genes: 645464.7.peg.1240

Genes: 645464.7.peg.607, 645464.7.peg.665, 645464.7.peg.1426, 645464.7.peg.1602, 645464.7.peg.26, 645464.7.peg.1257, 645464.7.peg.1143, 645464.7.peg.732, 645464.7.peg.1215, 645464.7.peg.321, 645464.7.peg.1022, 645464.7.peg.313, 645464.7.peg.1238, 645464.7.peg.213, 645464.7.peg.23, 645464.7.peg.1533, 645464.7.peg.1240